A KEGG organism pathway
Organism: Boleophthalmus pectinirostris (great blue-spotted mudskipper) (Eukaryotes > Animals > Fishes > other Teleostei) (part 4 of 13)
Derived from the reference map by orthology, which does not show that the pathway is active here.

Reaction sequence 35
Step 1: Ammonia <=> Carbamoyl phosphate. 2 ATP + Ammonia + CO2 + H2O <=> 2 ADP + Orthophosphate + Carbamoyl phosphate (R00149, EC 6.3.4.16). Catalysed by carbamoyl-phosphate synthase (ammonia): cps1 (110156044).
Step 2: Carbamoyl phosphate + L-Ornithine <=> L-Citrulline. Carbamoyl phosphate + L-Ornithine <=> Orthophosphate + L-Citrulline (R01398, EC 2.1.3.3). Catalysed by ornithine carbamoyltransferase: otc (110173174).
Step 3: L-Citrulline + L-Aspartate <=> N-(L-Arginino)succinate. ATP + L-Citrulline + L-Aspartate <=> AMP + Diphosphate + N-(L-Arginino)succinate (R01954, EC 6.3.4.5). Catalysed by argininosuccinate synthase: ass1 (110160493).
Step 4: N-(L-Arginino)succinate <=> L-Arginine + Fumarate. N-(L-Arginino)succinate <=> Fumarate + L-Arginine (R01086, EC 4.3.2.1). Catalysed by argininosuccinate lyase: asl (110155870).
Step 5: L-Arginine <=> L-Ornithine + Urea. L-Arginine + H2O <=> L-Ornithine + Urea (R00551, EC 3.5.3.1). Catalysed by arginase: arg2 (110157401), 110171214.

Reaction sequence 36
Step 1: IMP <=> Xanthosine 5'-phosphate. IMP + NAD+ + H2O <=> Xanthosine 5'-phosphate + NADH + H+ (R01130, EC 1.1.1.205). Catalysed by IMP dehydrogenase: impdh2 (110156023), impdh1b (110161502), impdh1a (110166814).
Step 2: Xanthosine 5'-phosphate <=> GMP. ATP + Xanthosine 5'-phosphate + Ammonia <=> AMP + Diphosphate + GMP (R01230, EC 6.3.5.2). Catalysed by GMP synthase (glutamine-hydrolysing): gmps (110171877). Alternatively: ATP + Xanthosine 5'-phosphate + L-Glutamine + H2O <=> AMP + Diphosphate + GMP + L-Glutamate (R01231, EC 6.3.5.2). Catalysed by GMP synthase (glutamine-hydrolysing): gmps.
Step 3: GMP <=> GDP. ATP + GMP <=> ADP + GDP (R00332, EC 2.7.4.8). Catalysed by guanylate kinase: guk1a (110157246), guk1b (110160043).
Step 4: GDP <=> GTP. ATP + GDP <=> ADP + GTP (R00330, EC 2.7.4.6). Catalysed by nucleoside-diphosphate kinase: nme7, nme6, nme3, nme4, 110163204, 110175087; adenylate/nucleoside-diphosphate kinase: ak9.

Reaction sequence 37
Step 1: UMP <=> UDP. ATP + UMP <=> ADP + UDP (R00158, EC 2.7.4.14). Catalysed by UMP-CMP kinase: cmpk1 (110173526).
Step 2: UDP <=> UTP. ATP + UDP <=> ADP + UTP (R00156, EC 2.7.4.6). Catalysed by nucleoside-diphosphate kinase: nme7, nme6, nme3, nme4, 110163204, 110175087; adenylate/nucleoside-diphosphate kinase: ak9.
Step 3: UTP <=> CTP. ATP + UTP + Ammonia <=> ADP + Orthophosphate + CTP (R00571, EC 6.3.4.2). Catalysed by CTP synthase: ctps1a (110167233), 110174258. Alternatively: ATP + UTP + L-Glutamine + H2O <=> ADP + Orthophosphate + CTP + L-Glutamate (R00573, EC 6.3.4.2). Catalysed by CTP synthase: ctps1a, 110174258.
Step 4: CTP <=> CDP. ATP + CDP <=> ADP + CTP (R00570, EC 2.7.4.6). Catalysed by nucleoside-diphosphate kinase: nme7, nme6, nme3, nme4, 110163204, 110175087; adenylate/nucleoside-diphosphate kinase: ak9.

Reaction sequence 38
Step 1: Tetrahydrofolate <=> 5,10-Methylenetetrahydrofolate. 5,10-Methylenetetrahydrofolate + Glycine + H2O <=> Tetrahydrofolate + L-Serine (R00945, EC 2.1.2.1). Catalysed by glycine hydroxymethyltransferase: shmt2 (110154545), shmt1 (110162338).
Step 2: 5,10-Methylenetetrahydrofolate <=> 5,10-Methenyltetrahydrofolate. 5,10-Methylenetetrahydrofolate + NADP+ <=> 5,10-Methenyltetrahydrofolate + NADPH (R01220, EC 1.5.1.5). Catalysed by methylenetetrahydrofolate dehydrogenase (NADP+) / methenyltetrahydrofolate cyclohydrolase / formyltetrahydrofolate synthetase: mthfd1b (110155272). Alternatively: 5,10-Methylenetetrahydrofolate + NAD+ <=> 5,10-Methenyltetrahydrofolate + NADH (R01218, EC 1.5.1.15). Catalysed by methylenetetrahydrofolate dehydrogenase(NAD+) / 5,10-methenyltetrahydrofolate cyclohydrolase: mthfd2 (110172444), 110175266.
Step 3: 5,10-Methenyltetrahydrofolate <=> 10-Formyltetrahydrofolate. 5,10-Methenyltetrahydrofolate + H2O <=> 10-Formyltetrahydrofolate + H+ (R01655, EC 3.5.4.9). Catalysed by methylenetetrahydrofolate dehydrogenase (NADP+) / methenyltetrahydrofolate cyclohydrolase / formyltetrahydrofolate synthetase: mthfd1b; methylenetetrahydrofolate dehydrogenase(NAD+) / 5,10-methenyltetrahydrofolate cyclohydrolase: mthfd2, 110175266.
Step 4: 10-Formyltetrahydrofolate <=> Tetrahydrofolate. Tetrahydrofolate + Formate + ATP <=> ADP + Orthophosphate + 10-Formyltetrahydrofolate (R00943, EC 6.3.4.3). Catalysed by methylenetetrahydrofolate dehydrogenase (NADP+) / methenyltetrahydrofolate cyclohydrolase / formyltetrahydrofolate synthetase: mthfd1b; monofunctional C1-tetrahydrofolate synthase, mitochondrial: mthfd1l (110153231).

Reaction sequence 39
Step 1: L-Tyrosine <=> 3,4-Dihydroxy-L-phenylalanine. L-Tyrosine + Oxygen <=> 3,4-Dihydroxy-L-phenylalanine + H2O (R00731, EC 1.14.18.1). Catalysed by tyrosinase: 110158560, tyr (110174305). Alternatively: Tetrahydrobiopterin + L-Tyrosine + Oxygen <=> 3,4-Dihydroxy-L-phenylalanine + Dihydrobiopterin + H2O (R01815, EC 1.14.16.2). Catalysed by tyrosine 3-monooxygenase: th2 (110161487), th (110165894).
Step 2: 3,4-Dihydroxy-L-phenylalanine <=> Dopamine. 3,4-Dihydroxy-L-phenylalanine <=> Dopamine + CO2 (R02080, EC 4.1.1.28). Catalysed by aromatic-L-amino-acid/L-tryptophan decarboxylase: ddc (110171777).
Step 3: Dopamine <=> L-Noradrenaline. Dopamine + 2 Ascorbate + Oxygen <=> L-Noradrenaline + 2 Monodehydroascorbate + H2O (R02535, EC 1.14.17.1). Catalysed by dopamine beta-monooxygenase: dbh (110174164).
Step 4: L-Noradrenaline <=> L-Adrenaline. S-Adenosyl-L-methionine + L-Noradrenaline <=> S-Adenosyl-L-homocysteine + L-Adrenaline (R02533, EC 2.1.1.28). Catalysed by phenylethanolamine N-methyltransferase: pnmt (110154403).

Reaction sequence 40
Step 1: Pantothenate <=> D-4'-Phosphopantothenate. ATP + Pantothenate <=> ADP + D-4'-Phosphopantothenate (R03018, EC 2.7.1.33). Catalysed by type II pantothenate kinase: pank1a (110157048), pank2 (110157336), 110174491.
Step 2: D-4'-Phosphopantothenate <=> (R)-4'-Phosphopantothenoyl-L-cysteine. ATP + D-4'-Phosphopantothenate + L-Cysteine <=> AMP + Diphosphate + (R)-4'-Phosphopantothenoyl-L-cysteine (R04230, EC 6.3.2.51). Catalysed by phosphopantothenate---cysteine ligase (ATP): ppcs (110168650).
Step 3: (R)-4'-Phosphopantothenoyl-L-cysteine <=> Pantetheine 4'-phosphate. (R)-4'-Phosphopantothenoyl-L-cysteine <=> Pantetheine 4'-phosphate + CO2 (R03269, EC 4.1.1.36). Catalysed by phosphopantothenoylcysteine decarboxylase: ppcdc (110163818).
Step 4: Pantetheine 4'-phosphate <=> Dephospho-CoA. ATP + Pantetheine 4'-phosphate <=> Diphosphate + Dephospho-CoA (R03035, EC 2.7.7.3). Catalysed by phosphopantetheine adenylyltransferase / dephospho-CoA kinase: coasy (110154307).
Step 5: Dephospho-CoA <=> CoA. ATP + Dephospho-CoA <=> ADP + CoA (R00130, EC 2.7.1.24). Catalysed by dephospho-CoA kinase: dcakd (110154315); phosphopantetheine adenylyltransferase / dephospho-CoA kinase: coasy.

Reaction sequence 41
Step 1: Palmitoyl-CoA <=> 3-Dehydrosphinganine. Palmitoyl-CoA + L-Serine <=> 3-Dehydrosphinganine + CoA + CO2 (R01281, EC 2.3.1.50). Catalysed by serine palmitoyltransferase: 110155301, 110155370, sptlc3 (110157141), sptlc1 (110161772), sptlc2b (110173897).
Step 2: 3-Dehydrosphinganine <=> Sphinganine. Sphinganine + NADP+ <=> 3-Dehydrosphinganine + NADPH + H+ (R02978, EC 1.1.1.102). Catalysed by 3-dehydrosphinganine reductase: kdsr (110157957).
Step 3: Sphinganine <=> Dihydroceramide. Acyl-CoA + Sphinganine <=> CoA + Dihydroceramide (R06517, EC 2.3.1.291, 2.3.1.297, 2.3.1.298, 2.3.1.299). Catalysed by sphingoid base N-stearoyltransferase: cers1 (110160186), cers1 (110160210); sphingoid base N-palmitoyltransferase: cers5 (110155830), 110158056, cers6 (110163953); very-long-chain ceramide synthase: 110160161, cers2b (110163067), cers2a (110167260), 110173536; very-long-chain ceramide synthase / ultra-long-chain ceramide synthase: cers3a (110162568), cers3b (110169205).
Step 4: Dihydroceramide <=> N-Acylsphingosine. Dihydroceramide + 2 Ferrocytochrome b5 + Oxygen + 2 H+ <=> N-Acylsphingosine + 2 Ferricytochrome b5 + 2 H2O (R06519, EC 1.14.19.17). Catalysed by sphingolipid 4-desaturase/C4-monooxygenase: degs2 (110155422), degs1 (110156995).
Step 5: N-Acylsphingosine <=> Sphingosine. N-Acylsphingosine + H2O <=> Fatty acid + Sphingosine (R01494, EC 3.5.1.23). Catalysed by alkaline ceramidase: acer2 (110165334), acer1 (110167938); acid ceramidase: asah1b (110167588); neutral ceramidase: asah2 (110166065).

Reaction sequence 42
Step 1: (Glc)3 (GlcNAc)2 (Man)9 (Asn)1 <=> (Glc)2 (GlcNAc)2 (Man)9 (Asn)1. H2O + G00009 <=> beta-D-Glucose + G00171 (R05979, EC 3.2.1.106). Catalysed by mannosyl-oligosaccharide glucosidase: mogs (110165316).
Step 2: (Glc)2 (GlcNAc)2 (Man)9 (Asn)1 <=> (Glc)1 (GlcNAc)2 (Man)9 (Asn)1. H2O + G00171 <=> D-Glucose + G00010 (R05980, EC 3.2.1.207). Catalysed by mannosyl-oligosaccharide alpha-1,3-glucosidase: ganabb (110158892).
Step 3: (Glc)1 (GlcNAc)2 (Man)9 (Asn)1 <=> (GlcNAc)2 (Man)9 (Asn)1. H2O + G00010 <=> D-Glucose + G00011 (R05981, EC 3.2.1.207). Catalysed by mannosyl-oligosaccharide alpha-1,3-glucosidase: ganabb.
Step 4: (GlcNAc)2 (Man)9 (Asn)1 <=> (GlcNAc)2 (Man)8 (Asn)1. H2O + G00011 <=> D-Mannose + G10694 (R06722, EC 3.2.1.209). Catalysed by endoplasmic reticulum Man9GlcNAc2 1,2-alpha-mannosidase: man1b1b (110154656), 110164288.
Step 5: (GlcNAc)2 (Man)8 (Asn)1 <=> (GlcNAc)2 (Man)5 (Asn)1. G10694 + 3 H2O <=> G00012 + 3 D-Mannose (R12479, EC 3.2.1.113). Catalysed by mannosyl-oligosaccharide alpha-1,2-mannosidase: man1a2 (110156066), man1a1 (110166909), 110174250.

Reaction sequence 43 (genes listed for only part of it)
Step 1: Keratan sulfate <=> (Gal)2 (GlcNAc)2 (S)3. Reaction R07805. No gene is listed for this step.
Step 2: (Gal)2 (GlcNAc)2 (S)3 <=> (Gal)2 (GlcNAc)2 (S)2. G01945 + H2O <=> G01977 + Sulfate (R07806, EC 3.1.6.4). Catalysed by N-acetylgalactosamine-6-sulfatase: galns (110172948).
Step 3: (Gal)2 (GlcNAc)2 (S)2 <=> (Gal)1 (GlcNAc)2 (S)2. G01977 + H2O <=> G13073 + D-Galactose (R07807, EC 3.2.1.23). Catalysed by beta-galactosidase: glb1 (110165251).
Step 4: (Gal)1 (GlcNAc)2 (S)2 <=> (Gal)1 (GlcNAc)2 (S)1. G13073 + H2O <=> G13074 + Sulfate (R07808, EC 3.1.6.14). Catalysed by N-acetylglucosamine-6-sulfatase: gnsa, gnsb.
Step 5: (Gal)1 (GlcNAc)2 (S)1 <=> (Gal)1 (GlcNAc)1 (S)1. G13074 + H2O <=> G01391 + N-Acetyl-D-glucosamine (R07809, EC 3.2.1.52). Catalysed by hexosaminidase: hexb (110157349), hexa (110163806).
Alternative to steps 4-5: (Gal)1 (GlcNAc)2 (S)2 <=> (Gal)1 (GlcNAc)1 (S)1. G13073 + H2O <=> G01391 + N-Acetyl-D-glucosamine 6-sulfate (R07810, EC 3.2.1.52). Catalysed by hexosaminidase: hexb, hexa.

Reaction sequence 44
Step 1: GTP <=> (8S)-3',8-Cyclo-7,8-dihydroguanosine 5'-triphosphate. GTP + S-Adenosyl-L-methionine + Reduced acceptor <=> (8S)-3',8-Cyclo-7,8-dihydroguanosine 5'-triphosphate + 5'-Deoxyadenosine + L-Methionine + Acceptor (R09394, EC 4.1.99.22). Catalysed by GTP 3',8-cyclase / cyclic pyranopterin monophosphate synthase: mocs1 (110155320).
Step 2: (8S)-3',8-Cyclo-7,8-dihydroguanosine 5'-triphosphate <=> Precursor Z. (8S)-3',8-Cyclo-7,8-dihydroguanosine 5'-triphosphate + H2O <=> Precursor Z + Diphosphate (R11372, EC 4.6.1.17). Catalysed by GTP 3',8-cyclase / cyclic pyranopterin monophosphate synthase: mocs1.
Step 3: Precursor Z <=> Molybdopterin. Precursor Z + 2 Thiocarboxy-[sulfur-carrier protein] <=> Molybdopterin + 2 Sulfur-carrier protein (R09395, EC 2.8.1.12). Catalysed by molybdopterin synthase catalytic subunit: 110166036.
Step 4: Molybdopterin <=> Adenylated molybdopterin. ATP + Molybdopterin <=> Diphosphate + Adenylated molybdopterin (R09726, EC 2.7.7.75). Catalysed by gephyrin: gphna (110163871), gphnb (110164276).
Step 5: Adenylated molybdopterin <=> Molybdoenzyme molybdenum cofactor. Adenylated molybdopterin + Molybdate <=> Molybdoenzyme molybdenum cofactor + AMP + H2O (R09735, EC 2.10.1.1). Catalysed by gephyrin: gphna, gphnb.

Reaction sequence 45
Step 1: GMP <=> Guanosine. GMP + H2O <=> Guanosine + Orthophosphate (R01227, EC 3.1.3.5). Catalysed by 5'-nucleotidase: 110155393, nt5c2a, 110162760, 110163787, nt5c1aa, nt5m, 110174141, nt5c2b; 5'-nucleotidase: nt5e.
Step 2: Guanosine <=> Guanine. Guanosine + Orthophosphate <=> Guanine + alpha-D-Ribose 1-phosphate (R02147, EC 2.4.2.1). Catalysed by purine-nucleoside phosphorylase: 110154502, pnp6, pnp5a, 110171935; purine-nucleoside/S-methyl-5'-thioadenosine phosphorylase / adenosine deaminase: lacc1.
Step 3: Guanine <=> Xanthine. Guanine + H2O <=> Xanthine + Ammonia (R01676, EC 3.5.4.3). Catalysed by guanine deaminase: gda (110169864).
Step 4: Xanthine <=> Urate. Reaction R02103 (xdh), as in step 7 of reaction sequence 16. Alternatively: Reaction R02107 (xdh), as in step 7 of reaction sequence 16.

Reaction sequence 46
Step 1: L-Tyrosine <=> 3-Iodo-L-tyrosine. Hydroiodic acid + 3-Iodo-L-tyrosine <=> Iodine + L-Tyrosine (R03539, EC 1.11.1.8). Catalysed by thyroid peroxidase: tpo (110155374), epx (110169467).
Step 2: 3-Iodo-L-tyrosine <=> 3,5-Diiodo-L-tyrosine. Hydroiodic acid + 3,5-Diiodo-L-tyrosine <=> 3-Iodo-L-tyrosine + Iodine (R03973, EC 1.11.1.8). Catalysed by thyroid peroxidase: tpo, epx.
Step 3: 3,5-Diiodo-L-tyrosine <=> Triiodothyronine. 3-Iodo-L-tyrosine + 3,5-Diiodo-L-tyrosine + Hydrogen peroxide <=> Triiodothyronine + Dehydroalanine + 2 H2O (R03953, EC 1.11.1.8). Catalysed by thyroid peroxidase: tpo, epx.
Step 4: From the product of step 2: 3,5-Diiodo-L-tyrosine <=> Thyroxine. 2 3,5-Diiodo-L-tyrosine + Hydrogen peroxide <=> Thyroxine + Dehydroalanine + 2 H2O (R03208, EC 1.11.1.8). Catalysed by thyroid peroxidase: tpo, epx.

Reaction sequence 47
Step 1: L-Methionine <=> S-Adenosyl-L-methionine. Orthophosphate + Diphosphate + S-Adenosyl-L-methionine <=> ATP + L-Methionine + H2O (R00177, EC 2.5.1.6). Catalysed by S-adenosylmethionine synthetase: 110154357, mat2al (110157389), mat2b (110157893), mat2aa (110160558), mat1a (110164299), mat2ab (110172520).
Step 2: S-Adenosyl-L-methionine <=> S-Adenosyl-L-homocysteine. S-Adenosyl-L-methionine + DNA cytosine <=> S-Adenosyl-L-homocysteine + 5-Methylcytosine in DNA (R04858, EC 2.1.1.37). Catalysed by DNA (cytosine-5)-methyltransferase 1: dnmt1 (110166727); DNA (cytosine-5)-methyltransferase 3: dnmt3ab (110156323), 110157419.
Step 3: S-Adenosyl-L-homocysteine <=> L-Homocysteine. S-Adenosyl-L-homocysteine + H2O <=> Adenosine + L-Homocysteine (R00192, EC 3.13.2.1). Catalysed by adenosylhomocysteinase: ahcyl2b (110164819), ahcyl1 (110165003), ahcy (110165239), 110166754, 110168556.
Step 4: L-Serine + L-Homocysteine <=> L-Cystathionine. L-Serine + L-Homocysteine <=> L-Cystathionine + H2O (R01290, EC 4.2.1.22). Catalysed by cystathionine beta-synthase: 110153311, cbsb (110173132).

Reaction sequence 48
Step 1: IMP <=> N6-(1,2-Dicarboxyethyl)-AMP. GTP + IMP + L-Aspartate <=> GDP + Orthophosphate + N6-(1,2-Dicarboxyethyl)-AMP (R01135, EC 6.3.4.4). Catalysed by adenylosuccinate synthase: adss1 (110155511), adss2 (110157277), adss2l (110165073).
Step 2: N6-(1,2-Dicarboxyethyl)-AMP <=> AMP. N6-(1,2-Dicarboxyethyl)-AMP <=> Fumarate + AMP (R01083, EC 4.3.2.2). Catalysed by adenylosuccinate lyase: adsl.
Step 3: AMP => ADP. ATP + AMP <=> 2 ADP (R00127, EC 2.7.4.3). Catalysed by adenylate kinase: 110155418, 110156746, ak1 (110160568), 110161155, ak7b (110165477), ak4 (110167980), ak2 (110172177), ak5 (110174899), 110175036; adenylate kinase: ak6 (110172487); adenylate/nucleoside-diphosphate kinase: ak9. Alternatively: Nucleoside triphosphate + AMP <=> NDP + ADP (R00333, EC 2.7.4.10). Catalysed by nucleoside-triphosphate--adenylate kinase: ak3 (110174129).
Step 4: ADP <=> ATP. ATP + NDP <=> ADP + Nucleoside triphosphate (R00331, EC 2.7.4.6). Catalysed by nucleoside-diphosphate kinase: nme7, nme6, nme3, nme4, 110163204, 110175087; adenylate/nucleoside-diphosphate kinase: ak9.

Reaction sequence 49
Step 1: 1-Phosphatidyl-D-myo-inositol <=> 1-Phosphatidyl-1D-myo-inositol 4-phosphate. ATP + 1-Phosphatidyl-D-myo-inositol <=> ADP + 1-Phosphatidyl-1D-myo-inositol 4-phosphate (R03361, EC 2.7.1.67). Catalysed by phosphatidylinositol 4-kinase A: pi4ka (110156446), pi4kaa (110172322); phosphatidylinositol 4-kinase type 2: pi4k2a (110166195), pi4k2b (110175697); phosphatidylinositol 4-kinase B: pi4kb (110172349), 110174835.
Step 2: 1-Phosphatidyl-1D-myo-inositol 4-phosphate <=> 1-Phosphatidyl-D-myo-inositol 4,5-bisphosphate. ATP + 1-Phosphatidyl-1D-myo-inositol 4-phosphate <=> ADP + 1-Phosphatidyl-D-myo-inositol 4,5-bisphosphate (R03469, EC 2.7.1.68). Catalysed by 1-phosphatidylinositol-4-phosphate 5-kinase: pip5k1bb (110156710), 110159031, 110159914, 110163034, 110167174, pip5k1ca (110174002); phosphatidylinositol-4-phosphate 5-kinase-like protein 1: pip5kl1 (110161545).
Step 3: 1-Phosphatidyl-D-myo-inositol 4,5-bisphosphate <=> D-myo-Inositol 1,4,5-trisphosphate. 1-Phosphatidyl-D-myo-inositol 4,5-bisphosphate + H2O <=> D-myo-Inositol 1,4,5-trisphosphate + 1,2-Diacyl-sn-glycerol (R03435, EC 3.1.4.11). Catalysed by phosphatidylinositol phospholipase C, gamma-1: plcg1 (110164633), 110172233; phosphatidylinositol phospholipase C, delta: plcd3b (110154367), plcd4a (110156600), 110159296, plcd1a (110160927), 110170463, plcd4b (110171372); phosphatidylinositol phospholipase C, beta: plcb2 (110155318), plcb3 (110156242), 110156950, plcb1l (110168269), plcb4 (110168276); phosphatidylinositol phospholipase C, gamma-2: plcg2 (110169397); phosphatidylinositol phospholipase C, epsilon: plce1 (110170982); phosphatidylinositol phospholipase C, zeta: plcz1 (110169443); phosphatidylinositol phospholipase C, eta: plch1 (110163722), plch2b (110168742), plch2a (110175799).
Step 4: D-myo-Inositol 1,4,5-trisphosphate <=> 1D-myo-Inositol 1,3,4,5-tetrakisphosphate. ATP + D-myo-Inositol 1,4,5-trisphosphate <=> ADP + 1D-myo-Inositol 1,3,4,5-tetrakisphosphate (R03433, EC 2.7.1.127). Catalysed by 1D-myo-inositol-triphosphate 3-kinase: itpka (110155623), si:ch73-22a13.3 (110159022), itpkcb (110163553), itpkb (110168129), itpkca (110168156).

Reaction sequence 50
Step 1: 1D-myo-Inositol 1,3,4,5-tetrakisphosphate <=> 1D-myo-Inositol 1,3,4-trisphosphate. 1D-myo-Inositol 1,3,4,5-tetrakisphosphate + H2O <=> 1D-myo-Inositol 1,3,4-trisphosphate + Orthophosphate (R03430, EC 3.1.3.56). Catalysed by inositol polyphosphate 5-phosphatase INPP5A: inpp5a (110166333), inpp5l (110169919); inositol polyphosphate 5-phosphatase INPP5J/K: inpp5kb (110158643), inpp5ka (110160362), inpp5ja (110160654), inpp5jb (110172519).
Step 2: 1D-myo-Inositol 1,3,4-trisphosphate <=> D-myo-Inositol 3,4-bisphosphate. 1D-myo-Inositol 1,3,4-trisphosphate + H2O <=> D-myo-Inositol 3,4-bisphosphate + Orthophosphate (R03427, EC 3.1.3.57). Catalysed by inositol polyphosphate 1-phosphatase: inpp1 (110171309).
Step 3: D-myo-Inositol 3,4-bisphosphate <=> 1D-myo-Inositol 3-phosphate. D-myo-Inositol 3,4-bisphosphate + H2O <=> 1D-myo-Inositol 3-phosphate + Orthophosphate (R04372, EC 3.1.3.66). Catalysed by inositol polyphosphate-4-phosphatase: inpp4b (110157867), inpp4aa (110173230), 110175590.
Step 4: 1D-myo-Inositol 3-phosphate <=> myo-Inositol. 1D-myo-Inositol 3-phosphate + H2O <=> myo-Inositol + Orthophosphate (R01187, EC 3.1.3.25). Catalysed by myo-inositol-1(or 4)-monophosphatase: 110165560, 110165568, 110175051.

Reaction sequence 51
Step 1: [Protein]-L-serine <=> (Xyl)1 (Ser)1. UDP-D-xylose + [Protein]-L-serine <=> UDP + G00154 (R05925, EC 2.4.2.26). Catalysed by protein xylosyltransferase: 110154460, xylt2 (110158203), xylt1 (110175714).
Step 2: (Xyl)1 (Ser)1 <=> (Gal)1 (Xyl)1 (Ser)1. UDP-D-galactose + G00154 <=> UDP + G00155 (R05926, EC 2.4.1.133). Catalysed by xylosylprotein 4-beta-galactosyltransferase: b4galt7 (110166076).
Step 3: (Gal)1 (Xyl)1 (Ser)1 <=> (Gal)2 (Xyl)1 (Ser)1. UDP-D-galactose + G00155 <=> UDP + G00156 (R05927, EC 2.4.1.134). Catalysed by galactosylxylosylprotein 3-beta-galactosyltransferase: b3galt6 (110165823).
Step 4: (Gal)2 (Xyl)1 (Ser)1 <=> (Gal)2 (GlcA)1 (Xyl)1 (Ser)1. UDP-D-glucuronate + G00156 <=> UDP + G00157 (R05928, EC 2.4.1.135). Catalysed by galactosylgalactosylxylosylprotein 3-beta-glucuronosyltransferase 3: b3gat3 (110156246).

Reaction sequence 52
Step 1: L-Tryptophan <=> 5-Hydroxy-L-tryptophan. Tetrahydrobiopterin + L-Tryptophan + Oxygen <=> 5-Hydroxy-L-tryptophan + Dihydrobiopterin + H2O (R01814, EC 1.14.16.4). Catalysed by tryptophan 5-monooxygenase: 110162577, tph2 (110168313), tph1a (110169358).
Step 2: 5-Hydroxy-L-tryptophan <=> Serotonin. 5-Hydroxy-L-tryptophan <=> Serotonin + CO2 (R02701, EC 4.1.1.28). Catalysed by aromatic-L-amino-acid/L-tryptophan decarboxylase: ddc.
Step 3: Serotonin <=> N-Acetylserotonin. Acetyl-CoA + Serotonin <=> CoA + N-Acetylserotonin (R02911, EC 2.3.1.87). Catalysed by arylalkylamine N-acetyltransferase: aanat1 (110166218), aanat2 (110170029), 110172214.
Step 4: N-Acetylserotonin <=> Melatonin. S-Adenosyl-L-methionine + N-Acetylserotonin <=> S-Adenosyl-L-homocysteine + Melatonin (R03130, EC 2.1.1.4). Catalysed by acetylserotonin O-methyltransferase: asmt (110156077), asmt2 (110159972).

Reaction sequence 53 (genes listed for only part of it)
Step 1: L-Histidine <=> Urocanate. L-Histidine <=> Urocanate + Ammonia (R01168, EC 4.3.1.3). Catalysed by histidine ammonia-lyase: hal (110169416).
Step 2: Urocanate <=> 4-Imidazolone-5-propanoate. 4-Imidazolone-5-propanoate <=> Urocanate + H2O (R02914, EC 4.2.1.49). Catalysed by urocanate hydratase: uroc1 (110168366).
Step 3: 4-Imidazolone-5-propanoate <=> N-Formimino-L-glutamate. 4-Imidazolone-5-propanoate + H2O <=> N-Formimino-L-glutamate (R02288, EC 3.5.2.7). Catalysed by imidazolonepropionase: amdhd1 (110161868).
Step 4: N-Formimino-L-glutamate <=> N-Formyl-L-glutamate. Reaction R02286. No gene is listed for this step.
Step 5: N-Formyl-L-glutamate <=> L-Glutamate. Reaction R00525. No gene is listed for this step.
Alternative to steps 4-5: N-Formimino-L-glutamate <=> L-Glutamate. 5-Formiminotetrahydrofolate + L-Glutamate <=> Tetrahydrofolate + N-Formimino-L-glutamate (R02287, EC 2.1.2.5). Catalysed by glutamate formiminotransferase / formiminotetrahydrofolate cyclodeaminase: ftcd (110173783).

Reaction sequence 54
Step 1: Glycine + Lipoylprotein <=> [Protein]-S8-aminomethyldihydrolipoyllysine + CO2 (R03425, EC 1.4.4.2). Catalysed by glycine cleavage system P protein (glycine dehydrogenase): gldc (110162634).
Step 2: [Protein]-S8-aminomethyldihydrolipoyllysine + Tetrahydrofolate <=> Dihydrolipoylprotein + 5,10-Methylenetetrahydrofolate + Ammonia (R04125, EC 2.1.2.10). Catalysed by glycine cleavage system T protein (aminomethyltransferase): amt (110164340).
Step 3: Dihydrolipoylprotein <=> Lipoylprotein. Dihydrolipoylprotein + NAD+ <=> Lipoylprotein + NADH + H+ (R03815, EC 1.8.1.4). Catalysed by dihydrolipoyl dehydrogenase: dldh.
Step 4: From the substrate of step 2: Glycine + Tetrahydrofolate <=> Ammonia + 5,10-Methylenetetrahydrofolate. Glycine + Tetrahydrofolate + NAD+ <=> 5,10-Methylenetetrahydrofolate + Ammonia + CO2 + NADH + H+ (R01221, EC 1.4.1.27). Catalysed by glycine cleavage system P protein (glycine dehydrogenase): gldc; dihydrolipoyl dehydrogenase: dldh; glycine cleavage system T protein (aminomethyltransferase): amt; glycine cleavage system H protein: 110169214.

Reaction sequence 55
Step 1: D-Galactose <=> alpha-D-Galactose (R10619, EC 5.1.3.3). Catalysed by aldose 1-epimerase: galm (110157086).
Step 2: alpha-D-Galactose <=> alpha-D-Galactose 1-phosphate. ATP + alpha-D-Galactose <=> ADP + alpha-D-Galactose 1-phosphate (R01092, EC 2.7.1.6). Catalysed by galactokinase: galk1 (110154179).
Step 3: alpha-D-Galactose 1-phosphate + UDP-glucose <=> UDP-alpha-D-galactose + D-Glucose 1-phosphate. UDP-glucose + alpha-D-Galactose 1-phosphate <=> D-Glucose 1-phosphate + UDP-alpha-D-galactose (R00955, EC 2.7.7.12). Catalysed by UDPglucose--hexose-1-phosphate uridylyltransferase: galt (110160037).
Step 4: UDP-alpha-D-galactose <=> UDP-glucose. UDP-glucose <=> UDP-alpha-D-galactose (R00291, EC 5.1.3.2). Catalysed by UDP-glucose 4-epimerase: gale (110155683).

Reaction sequence 56
Step 1: N-Acylsphingosine <=> Galactosylceramide. UDP-alpha-D-galactose + N-Acylsphingosine <=> UDP + Galactosylceramide (R01500, EC 2.4.1.47). Catalysed by ceramide galactosyltransferase: ugt8 (110165331).
Step 2: Galactosylceramide <=> Sulfatide. 3'-Phosphoadenylyl sulfate + Galactosylceramide <=> Adenosine 3',5'-bisphosphate + Sulfatide (R04017, EC 2.8.2.11). Catalysed by galactosylceramide sulfotransferase: gal3st1a (110156702), gal3st1b (110160534), 110166260.
Step 3: New starting compound: 1-Alkyl-2-acylglycerol <=> Galactosyl-1-alkyl-2-acylglycerol. 1-Alkyl-2-acylglycerol + UDP-alpha-D-galactose <=> Galactosyl-1-alkyl-2-acylglycerol + UDP (R10804, EC 2.4.1.47). Catalysed by ceramide galactosyltransferase: ugt8.
Step 4: Galactosyl-1-alkyl-2-acylglycerol <=> Seminolipid. 3'-Phosphoadenylyl sulfate + Galactosyl-1-alkyl-2-acylglycerol <=> Adenosine 3',5'-bisphosphate + Seminolipid (R10805, EC 2.8.2.11). Catalysed by galactosylceramide sulfotransferase: gal3st1a, gal3st1b, 110166260.

Reaction sequence 57 (genes listed for only part of it)
Step 1: Dermatan sulfate <=> (GalNAc)2 (GlcA)1 (LIdoA)1 (S)3. Reaction R07820. No gene is listed for this step.
Step 2: (GalNAc)2 (GlcA)1 (LIdoA)1 (S)3 <=> (GalNAc)2 (GlcA)1 (LIdoA)1 (S)2. G13041 + H2O <=> G13042 + Sulfate (R07821, EC 3.1.6.13). Catalysed by iduronate 2-sulfatase: ids.
Step 3: (GalNAc)2 (GlcA)1 (LIdoA)1 (S)2 <=> (GalNAc)2 (GlcA)1 (S)2. G13042 + H2O <=> G12336 + L-Iduronic acid (R07822, EC 3.2.1.76). Catalysed by L-iduronidase: idua.
Step 4: (GalNAc)2 (GlcA)1 (S)2 <=> (GalNAc)2 (GlcA)1 (S)1. G12336 + H2O <=> G13043 + Sulfate (R07823, EC 3.1.6.12). Catalysed by arylsulfatase B: arsb (110157319).
Step 5: (GalNAc)2 (GlcA)1 (S)1 <=> DWA-2. G13043 + H2O <=> DWA-2 + N-Acetylgalactosamine (R07824, EC 3.2.1.35). Catalysed by hyaluronoglucosaminidase: 110154426, 110154427, si:dkey-72l14.3 (110164398), hyal6 (110166766), hyal4 (110166862), hyal2a (110168587), hyal2b (110168617), hyal1 (110168636), 110168818, 110168822.

Reaction sequence 58
Step 1: Acetyl-CoA <=> Malonyl-CoA. ATP + Acetyl-CoA + HCO3- <=> ADP + Orthophosphate + Malonyl-CoA (R00742, EC 6.4.1.2). Catalysed by acetyl-CoA carboxylase / biotin carboxylase 2: acacb (110156685); acetyl-CoA carboxylase / biotin carboxylase 1: acaca (110168168).
Step 2: Malonyl-CoA <=> Malonyl-[acyl-carrier protein]. Malonyl-CoA + Acyl-carrier protein <=> CoA + Malonyl-[acyl-carrier protein] (R01626, EC 2.3.1.39, 2.3.1.85). Catalysed by [acyl-carrier-protein] S-malonyltransferase: mcat (110161577); fatty acid synthase, animal type: fasn.
Step 3: From the substrate of step 1: Acetyl-CoA <=> Acetyl-[acyl-carrier protein]. Acetyl-CoA + Acyl-carrier protein <=> CoA + Acetyl-[acyl-carrier protein] (R01624, EC 2.3.1.85). Catalysed by fatty acid synthase, animal type: fasn.
Step 4: Acetyl-[acyl-carrier protein] + Malonyl-[acyl-carrier protein] <=> Acetoacetyl-[acp]. Reaction R04355 (fasn, oxsm), as in step 1 of reaction sequence 1.

Reaction sequence 59
Step 1: sn-Glycerol 3-phosphate <=> 1-Acyl-sn-glycerol 3-phosphate. sn-Glycerol 3-phosphate + Acyl-CoA <=> 1-Acyl-sn-glycerol 3-phosphate + CoA (R00851, EC 2.3.1.15). Catalysed by glycerol-3-phosphate O-acyltransferase 1/2: gpat2 (110153856), gpam (110154250); glycerol-3-phosphate O-acyltransferase 3/4: 110160644, gpat3 (110161498), agpat9l (110163007), gpat4 (110169849).
Step 2: 1-Acyl-sn-glycerol 3-phosphate <=> Phosphatidate. Phosphatidate + CoA <=> 1-Acyl-sn-glycerol 3-phosphate + Acyl-CoA (R02241, EC 2.3.1.51). Catalysed by lysophosphatidate acyltransferase: agpat2 (110157445); lysocardiolipin and lysophospholipid acyltransferase: lclat1 (110153643); lysophospholipid acyltransferase 1/2: mboat2a (110155480), mboat1 (110171731); lysophosphatidic acid acyltransferase / lysophosphatidylinositol acyltransferase: agpat3 (110156148), agpat4 (110157083); lysophosphatidiate acyltransferase: agpat5 (110157187).
Step 3: Phosphatidate <=> 1,2-Diacyl-sn-glycerol. Phosphatidate + H2O <=> 1,2-Diacyl-sn-glycerol + Orthophosphate (R02239, EC 3.1.3.4). Catalysed by phospholipid phosphatase: plpp3 (110154940), plpp2a (110154978), plpp1a (110157324), 110166120, ppap2d (110166869), 110167018, plpp2b (110167785), 110173459; phosphatidate phosphatase LPIN: lpin1 (110153735), lpin2 (110164134), 110165722, lpin2 (110170001), lpin1a (110175299).
Step 4: 1,2-Diacyl-sn-glycerol <=> Triacylglycerol. Triacylglycerol + CoA <=> 1,2-Diacyl-sn-glycerol + Acyl-CoA (R02251, EC 2.3.1.20). Catalysed by diacylglycerol O-acyltransferase 1: 110160303, dgat1a (110161130), dgat1b (110171646); diacylglycerol O-acyltransferase 2: mogat3b (110158360), dgat2 (110165125).

Reaction sequence 60
Step 1: D-Fructose 6-phosphate <=> D-Glucosamine 6-phosphate. L-Glutamine + D-Fructose 6-phosphate <=> L-Glutamate + D-Glucosamine 6-phosphate (R00768, EC 2.6.1.16). Catalysed by glutamine---fructose-6-phosphate transaminase (isomerizing): gfpt2 (110157618), gfpt1 (110169959).
Step 2: D-Glucosamine 6-phosphate <=> N-Acetyl-D-glucosamine 6-phosphate. Acetyl-CoA + D-Glucosamine 6-phosphate <=> CoA + N-Acetyl-D-glucosamine 6-phosphate (R02058, EC 2.3.1.4). Catalysed by glucosamine-phosphate N-acetyltransferase: gnpnat1 (110175457).
Step 3: N-Acetyl-D-glucosamine 6-phosphate <=> N-Acetyl-alpha-D-glucosamine 1-phosphate (R08193, EC 5.4.2.3). Catalysed by phosphoacetylglucosamine mutase: pgm3 (110153845).
Step 4: N-Acetyl-alpha-D-glucosamine 1-phosphate <=> UDP-N-acetyl-alpha-D-glucosamine. UTP + N-Acetyl-alpha-D-glucosamine 1-phosphate <=> Diphosphate + UDP-N-acetyl-alpha-D-glucosamine (R00416, EC 2.7.7.23). Catalysed by UDP-N-acetylglucosamine/UDP-N-acetylgalactosamine diphosphorylase: 110161766, uap1 (110174038).

Reaction sequence 61
Step 1: L-Ornithine <=> L-Glutamate 5-semialdehyde. L-Ornithine + 2-Oxoglutarate <=> L-Glutamate 5-semialdehyde + L-Glutamate (R00667, EC 2.6.1.13). Catalysed by ornithine--oxo-acid transaminase: 110159394, oat (110168506).
Step 2: L-Glutamate 5-semialdehyde <=> (S)-1-Pyrroline-5-carboxylate. L-Glutamate 5-semialdehyde <=> (S)-1-Pyrroline-5-carboxylate + H2O (R03314). Non-enzymatic.
Step 3: (S)-1-Pyrroline-5-carboxylate <=> L-Proline. L-Proline + NAD+ <=> (S)-1-Pyrroline-5-carboxylate + NADH + H+ (R01248, EC 1.5.1.2). Catalysed by pyrroline-5-carboxylate reductase: pycr1b (110165197), pycr1a (110167369), pycr3 (110172269). Alternatively: L-Proline + NADP+ <=> (S)-1-Pyrroline-5-carboxylate + NADPH + H+ (R01251, EC 1.5.1.2). Catalysed by pyrroline-5-carboxylate reductase: pycr1b, pycr1a, pycr3.
Step 4: L-Proline <=> (S)-1-Pyrroline-5-carboxylate. L-Proline + Quinone <=> (S)-1-Pyrroline-5-carboxylate + Hydroquinone (R01253, EC 1.5.5.2). Catalysed by proline dehydrogenase: prodhb (110155032), prodha (110160482).

Reaction sequence 62
Step 1: C22970 <=> C22971. C22970 + H2O <=> C22971 + Hexadecanoic acid (R13398, EC 3.-.-.-). Catalysed by GPI inositol-deacylase: pgap1 (110160761).

This pathway is Metabolic pathways - Boleophthalmus pectinirostris (great blue-spotted mudskipper).
KEGG pathway bpec01100
